Histidine metabolism in Shewanella baltica
Subsystem of Shewanella_baltica_S5_bc05_testmultiplegenomes (TheMEMOLab/SalmonMicrobialGenomeAtlas_SMGA), a genome-scale metabolic model of Shewanella baltica. It holds 15 reactions and 14 genes.
The model file names no subsystems; reactions are grouped by the subsystem or pathway that their identifiers have in BiGG, VMH, KEGG or MetaCyc, so a group may be only a fragment of its pathway.

1. 1 5 phospho D ribosyl ATP diphosphate phospho alpha D ribosyl transferase (R_rxn00789), EC 2.4.2.17
   ATP + 5-Phospho-alpha-D-ribose 1-diphosphate -> H+ + Diphosphate + 1-(5-Phosphoribosyl)-ATP  (cytosol)
   Genes: Shewanella_baltica_S5_bc05__testmultiplegenomes.RAST.CDS.2505

2. Phosphoribosyl ATP pyrophosphohydrolase (R_rxn02834), EC 3.6.1.31
   H2O + 1-(5-Phosphoribosyl)-ATP -> 2 H+ + Diphosphate + 1-(5-Phosphoribosyl)-AMP  (cytosol)
   Genes: Shewanella_baltica_S5_bc05__testmultiplegenomes.RAST.CDS.2512

3. 1 5 phospho D ribosyl AMP 1 6 hydrolase (R_rxn02835), EC 3.5.4.19
   H2O + 1-(5-Phosphoribosyl)-AMP <-> 1-(5-Phosphoribosyl)-5-[(5-phosphoribosylamino)methylideneamino]imidazole-4-carboxamide  (cytosol)
   Genes: Shewanella_baltica_S5_bc05__testmultiplegenomes.RAST.CDS.2512

4. N 5 Phospho D ribosylformimino 5 amino 1 5 phospho D ribosyl 4 imidazolecarboxamide ketol isomerase (R_rxn03175), EC 5.3.1.16
   H+ + 1-(5-Phosphoribosyl)-5-[(5-phosphoribosylamino)methylideneamino]imidazole-4-carboxamide <-> 5-[(5-phospho-1-deoxyribulos-1-ylamino)methylideneamino]-1-(5-phosphoribosyl)imidazole-4-carboxamide  (cytosol)
   Genes: Shewanella_baltica_S5_bc05__testmultiplegenomes.RAST.CDS.2510

5. R04558 (R_rxn03135), EC 2.4.2.-, 4.1.3.-, 4.3.2.10
   L-Glutamine + 5-[(5-phospho-1-deoxyribulos-1-ylamino)methylideneamino]-1-(5-phosphoribosyl)imidazole-4-carboxamide -> 2 H+ + L-Glutamate + D-erythro-1-(Imidazol-4-yl)glycerol 3-phosphate + 5-Amino-1-(5-Phospho-D-ribosyl)imidazole-4-carboxamide  (cytosol)
   Genes: Shewanella_baltica_S5_bc05__testmultiplegenomes.RAST.CDS.2509 or Shewanella_baltica_S5_bc05__testmultiplegenomes.RAST.CDS.2511

6. D erythro 1 Imidazol 4 ylglycerol 3 phosphate hydro lyase (R_rxn02473), EC 4.2.1.19
   D-erythro-1-(Imidazol-4-yl)glycerol 3-phosphate -> H2O + 3-(Imidazol-4-yl)-2-oxopropyl phosphate  (cytosol)
   Genes: Shewanella_baltica_S5_bc05__testmultiplegenomes.RAST.CDS.2508

7. 5 Amino 2 oxopentanoate 2 oxoglutarate aminotransferase (R_rxn02320), EC 2.6.1.9
   2-Oxoglutarate + L-Histidinol phosphate <-> L-Glutamate + 3-(Imidazol-4-yl)-2-oxopropyl phosphate  (cytosol)
   Genes: Shewanella_baltica_S5_bc05__testmultiplegenomes.RAST.CDS.2507

8. N Formimino L glutamate formiminohydrolase (R_rxn01639), EC 3.5.3.8
   L-Glutamate + Formamide -> H2O + N-Formimidoyl-L-glutamate  (cytosol)
   Genes: Shewanella_baltica_S5_bc05__testmultiplegenomes.RAST.CDS.4189

9. 4 imidazolone 5 propanoate amidohydrolase (R_rxn01642), EC 3.5.2.7
   H2O + H+ + 4-Imidazolone-5-propanoate -> N-Formimidoyl-L-glutamate  (cytosol)
   Genes: Shewanella_baltica_S5_bc05__testmultiplegenomes.RAST.CDS.100

10. 4 5 Dihydro 4 oxo 5 imidazolepropanoate hydro lyase (R_rxn02085), EC 4.2.1.49
   H+ + 4-Imidazolone-5-propanoate <-> H2O + Urocanate  (cytosol)
   Genes: Shewanella_baltica_S5_bc05__testmultiplegenomes.RAST.CDS.102

11. L Histidinol phosphate phosphohydrolase (R_rxn02160), EC 3.1.3.15
   H2O + L-Histidinol phosphate -> Phosphate + L-Histidinol  (cytosol)
   Genes: Shewanella_baltica_S5_bc05__testmultiplegenomes.RAST.CDS.2508

12. L Histidinol NAD plus oxidoreductase (R_rxn02159), EC 1.1.1.23
   NAD+ + L-Histidinol <-> H+ + NADH + histl_L  (cytosol)
   Genes: Shewanella_baltica_S5_bc05__testmultiplegenomes.RAST.CDS.2506

13. L histidinal NAD plus oxidoreductase (R_rxn00863), EC 1.1.1.23
   H2O + NAD+ + histl_L -> 2 H+ + NADH + L-Histidine  (cytosol)
   Genes: Shewanella_baltica_S5_bc05__testmultiplegenomes.RAST.CDS.2506

14. L histidine ammonia lyase urocanate forming (R_rxn00867), EC 4.3.1.3
   L-Histidine -> Ammonium + Urocanate  (cytosol)
   Genes: Shewanella_baltica_S5_bc05__testmultiplegenomes.RAST.CDS.103

15. Imidazole acetaldehyde NAD plus oxidoreductase (R_rxn02853), EC 1.2.1.3
   H2O + NAD+ + Imidazole-4-acetaldehyde -> 2 H+ + NADH + Imidazole-4-acetate  (cytosol)
   Genes: Shewanella_baltica_S5_bc05__testmultiplegenomes.RAST.CDS.3492 or Shewanella_baltica_S5_bc05__testmultiplegenomes.RAST.CDS.4407